BA (cumbof/muODE): L-alanine degradation I
Organism: an organism or community that the file does not name
6 reactions and 2 genes.

1. alanine racemase, EC 5.1.1.10, 5.1.1.1
   L-Alanine <-> D-Alanine  (cytosol)
   Genes: AP009256_1_513 or AP009256_1_656
   KEGG R00401; MetaNetX MNXR95693

2. glutamine racemase, EC 5.1.1.10, 5.1.1.1
   L-Glutamine <-> D-Glutamine  (cytosol)
   Genes: AP009256_1_513 or AP009256_1_656
   KEGG R00579; MetaNetX MNXR106589

3. serine racemase, EC 5.1.1.10, 5.1.1.1
   L-Serine <-> D-Serine  (cytosol)
   Genes: AP009256_1_513 or AP009256_1_656
   KEGG R00589; MetaNetX MNXR104348

4. ornithine racemase, EC 5.1.1.10, 5.1.1.1
   Ornithine <-> D-Ornithine  (cytosol)
   Genes: AP009256_1_513 or AP009256_1_656
   KEGG R00672; MetaNetX MNXR106636

5. 2-Amino-3-mercaptopropionic acid racemase, EC 5.1.1.10, 5.1.1.1
   L-Cysteine <-> D-Cysteine  (cytosol)
   Genes: AP009256_1_513 or AP009256_1_656
   KEGG R00903; MetaNetX MNXR106740

6. amino-acid racemase, EC 5.1.1.10, 5.1.1.1
   L-Amino acid <-> D-Amino acid  (cytosol)
   Genes: AP009256_1_513 or AP009256_1_656
   KEGG R01265; MetaNetX MNXR106895

Genes: AP009256_1_513, AP009256_1_656